One subsystem of 1284663.3 (emmamglass/PATHGENN), a genome-scale metabolic model of Lactiplantibacillus plantarum ZJ316: 43 reactions and 24 genes.
The model file names no subsystems; reactions are grouped by the subsystem or pathway that their identifiers have in BiGG, VMH, KEGG or MetaCyc, so a group may be only a fragment of its pathway.
Identifiers like ffa:FFWV33_19080 are KEGG genes, often of other species, which seem to stand in for this genome's matching genes.

reaction | equation | compartment | EC | gene rule | PMID
(3R)-3-Hydroxypalmitoyl-[acyl-carrier-protein]:NADP+ oxidoreductase | R-3-hydroxypalmitoyl-acyl-carrierprotein- + NADP + 2 H+ <=> 3-oxohexadecanoyl-acp + NADPH | cytosol | 1.1.1.100, 2.3.1.85, 2.3.1.86 | ffa:FFWV33_19080 or lpl:lp_2764 or lpt:zj316_0363 or lpr:LBP_cg1283 or arac:E0W69_011510 or lpak:GDS87_24020 | -
3-oxoacyl-[acyl-carrier-protein] synthase | Myristoyl-ACP + Malonyl-acyl-carrierprotein- <=> CO2 + 3-oxohexadecanoyl-acp + ACP | cytosol | 2.3.1.179, 2.3.1.180, 2.3.1.41 | lpt:zj316_1673 | -
Fatty-Acyl-Acp Hydrolase (N-C8:0) | Octanoyl-ACP + H2O <=> octanoate + ACP + H+ | cytosol | 3.1.2.-, 3.1.2.14 | lpl:lp_0708 | -
Fatty-Acyl-Acp Hydrolase (N-C10:0) | Decanoyl-ACP + H2O <=> Decanoate + H+ + ACP | cytosol | 3.1.2.-, 3.1.2.14 | lpl:lp_0708 | -
3.1.2.21-RXN | Dodecanoyl-ACP + H2O <=> ddca + H+ + ACP | cytosol | 3.1.2.14, 3.1.2.21 | lpl:lp_0708 | -
FabD | H+ + Malonyl-CoA + ACP <=> Malonyl-acyl-carrierprotein- + CoA | cytosol | 2.3.1.39, 2.3.1.85, 2.3.1.86 | lpt:zj316_1671 | -
3-oxo-hexanoyl-[acyl-carrier protein] synthase | Butyryl-ACP + Malonyl-acyl-carrierprotein- <=> CO2 + 3-Oxohexanoyl-[acp] + ACP | cytosol | 2.3.1.179, 2.3.1.180, 2.3.1.41 | lpt:zj316_1673 | -
3-Hydroxyhexanoyl-[Acyl-Carrier Protein] Reductase | D-3-Hydroxyhexanoyl-[acp] + NADP <=> 3-Oxohexanoyl-[acp] + NADPH | cytosol | 1.1.1.100, 2.3.1.85, 2.3.1.86 | ffa:FFWV33_19080 or lpl:lp_2764 or lpt:zj316_0363 or lpr:LBP_cg1283 or arac:E0W69_011510 or lpak:GDS87_24020 | -
3-oxo-decanoyl-[acyl-carrier protein] synthase | Octanoyl-ACP + Malonyl-acyl-carrierprotein- <=> CO2 + 3-oxodecanoyl-acp + ACP | cytosol | 2.3.1.179, 2.3.1.180, 2.3.1.41 | lpt:zj316_1673 | -
(3R)-3-Hydroxydecanoyl-[acyl-carrier-protein]:NADP+ oxidoreductase | (R)-3-Hydroxydecanoyl-[acyl-carrier protein] + NADP <=> 3-oxodecanoyl-acp + NADPH + H+ | cytosol | 1.1.1.100, 2.3.1.85, 2.3.1.86 | ffa:FFWV33_19080 or lpl:lp_2764 or lpt:zj316_0363 or lpr:LBP_cg1283 or arac:E0W69_011510 or lpak:GDS87_24020 | -
Beta-Ketoacyl-Acp Synthetase | Dodecanoyl-ACP + Malonyl-acyl-carrierprotein- <=> CO2 + 3-oxotetradecanoyl-acp + ACP | cytosol | 2.3.1.179, 2.3.1.180, 2.3.1.41 | lpt:zj316_1673 | -
3-Oxo-Meristoyl-[Acyl-Carrier Protein] Reductase | HMA + NADP <=> 3-oxotetradecanoyl-acp + NADPH | cytosol | 1.1.1.100, 2.3.1.85, 2.3.1.86 | ffa:FFWV33_19080 or lpl:lp_2764 or lpt:zj316_0363 or lpr:LBP_cg1283 or arac:E0W69_011510 or lpak:GDS87_24020 | -
3-oxo-octanoyl-[acyl-carrier protein] synthase | H+ + Hexanoyl-ACP + Malonyl-acyl-carrierprotein- <=> CO2 + 3-oxooctanoyl-acp + ACP | cytosol | 2.3.1.179, 2.3.1.180, 2.3.1.41 | lpt:zj316_1673 | -
(3R)-3-Hydroxyoctanoyl-[acyl-carrier-protein]:NADP+ oxidoreductase | (R)-3-Hydroxyoctanoyl-[acyl-carrier protein] + NADP <=> 3-oxooctanoyl-acp + NADPH + H+ | cytosol | 1.1.1.100, 2.3.1.85, 2.3.1.86 | ffa:FFWV33_19080 or lpl:lp_2764 or lpt:zj316_0363 or lpr:LBP_cg1283 or arac:E0W69_011510 or lpak:GDS87_24020 | -
Acetoacetyl-[Acyl-Carrier Protein] Synthase | Acetyl-ACP + Malonyl-acyl-carrierprotein- <=> CO2 + Acetoacetyl-ACP + ACP | cytosol | 2.3.1.179, 2.3.1.180, 2.3.1.41 | lpt:zj316_1673 | -
(3R)-3-Hydroxybutanoyl-[acyl-carrier protein]:NADP+ oxidoreductase | (R)-3-Hydroxybutanoyl-[acyl-carrier protein] + NADP <=> Acetoacetyl-ACP + NADPH | cytosol | 1.1.1.100, 2.3.1.85, 2.3.1.86 | ffa:FFWV33_19080 or lpl:lp_2764 or lpt:zj316_0363 or lpr:LBP_cg1283 or arac:E0W69_011510 or lpak:GDS87_24020 | -
3-oxo-dodecanoyl-[acyl-carrier protein] synthase | Decanoyl-ACP + Malonyl-acyl-carrierprotein- <=> CO2 + 3-oxododecanoyl-acp + ACP | cytosol | 2.3.1.179, 2.3.1.180, 2.3.1.41 | lpt:zj316_1673 | -
3-Oxo-Dodecanoyl-[Acyl-Carrier Protein] Reductase | D-3-Hydroxydodecanoyl-[acp] + NADP <=> 3-oxododecanoyl-acp + NADPH | cytosol | 1.1.1.100, 2.3.1.85, 2.3.1.86 | ffa:FFWV33_19080 or lpl:lp_2764 or lpt:zj316_0363 or lpr:LBP_cg1283 or arac:E0W69_011510 or lpak:GDS87_24020 | -
3-Oxoacyl-[Acyl-Carrier-Protein] Synthase Homolog | H+ + hexadecanoyl-acp + Malonyl-acyl-carrierprotein- <=> 3-Oxostearoyl-[acp] + CO2 + ACP | cytosol | 2.3.1.-, 2.3.1.179, 2.3.1.41 | lpt:zj316_1673 | -
ACCOACr | ATP + Acetyl-CoA + H2CO3 => Malonyl-CoA + ADP + Phosphate + H+ | cytosol | 6.4.1.2 | lpt:zj316_1677 or lpt:zj316_0730 or lpt:zj316_1676 or lpl:lp_0589 or lpl:lp_0362 or lpt:zj316_1674 or lpj:JDM1_0533 or lpt:zj316_1678 or lpj:JDM1_0532 | -
C-acyltransferase(decarboxylating, oxoacyl- and enoyl-reducing) | Myristoyl-ACP + NAD <=> (2E)-Tetradecenoyl-[acp] + NADH + 2 H+ | cytosol | 1.3.1.9, 2.3.1.86 | lpt:zj316_1679 or lpj:JDM1_0759 | -
C-acyltransferase(decarboxylating, oxoacyl- and enoyl-reducing and | NADP + Myristoyl-ACP <=> NADPH + 2 H+ + (2E)-Tetradecenoyl-[acp] | cytosol | 1.3.1.10, 2.3.1.85 | lpt:zj316_1679 | -
Fatty-Acid Synthase | HMA <=> H2O + (2E)-Tetradecenoyl-[acp] | cytosol | 2.3.1.85, 2.3.1.86, 4.2.1.59 | lpt:zj316_1675 or lpl:lp_1670 | -
Acyl-Coenzyme A Ligase | ATP + CoA + Palmitate => PPi + AMP + H+ + Palmitoyl-CoA | cytosol | 6.2.1.3 | psyt:DSAG12_00044 or bgm:CAL15_20670 | -
Fatty-Acid Synthase | (R)-3-Hydroxyoctanoyl-[acyl-carrier protein] <=> H2O + (2E)-Octenoyl-[acp] | cytosol | 2.3.1.85, 2.3.1.86, 4.2.1.58 | lpt:zj316_1675 or lpl:lp_1670 | -
Enoyl-[Acyl-Carrier-Protein] Reductase (Nadph) (N-C8:0) | (2E)-Octenoyl-[acp] + NADPH + H+ <=> NADP + Octanoyl-ACP | cytosol | 1.3.1.10, 1.3.1.39, 2.3.1.85 | lpt:zj316_1679 | -
Trans Oct-2-Enoyl-[Acp] Reductase | NAD + Octanoyl-ACP <=> NADH + H+ + (2E)-Octenoyl-[acp] | cytosol | 1.3.1.9, 2.3.1.86 | lpt:zj316_1679 or lpj:JDM1_0759 | -
Fatty-Acid Synthase | D-3-Hydroxyhexanoyl-[acp] <=> H2O + (2E)-Hexenoyl-[acp] | cytosol | 2.3.1.85, 2.3.1.86, 4.2.1.58 | lpt:zj316_1675 or lpl:lp_1670 | -
Enoyl-[Acyl-Carrier-Protein] Reductase (Nadph) (N-C6:0) | (2E)-Hexenoyl-[acp] + NADPH + H+ <=> Hexanoyl-ACP + NADP | cytosol | 1.3.1.10, 1.3.1.39, 2.3.1.85 | lpt:zj316_1679 | -
Trans Hex-2-Enoyl-[Acp]-Reductase | NAD + Hexanoyl-ACP <=> NADH + H+ + (2E)-Hexenoyl-[acp] | cytosol | 1.3.1.9, 2.3.1.86 | lpt:zj316_1679 or lpj:JDM1_0759 | -
Fatty-Acid Synthase | (R)-3-Hydroxydecanoyl-[acyl-carrier protein] <=> H2O + H+ + (2E)-Decenoyl-[acp] | cytosol | 2.3.1.85, 2.3.1.86, 4.2.1.58 | lpt:zj316_1675 or lpl:lp_1670 | -
2enoyl-acp reductase (c10:0) | NAD + Decanoyl-ACP <=> (2E)-Decenoyl-[acp] + NADH + 2 H+ | cytosol | 1.3.1.9, 2.3.1.86 | lpt:zj316_1679 or lpj:JDM1_0759 | -
Enoyl-[Acyl-Carrier-Protein] Reductase (Nadph) (N-C10:0) | NADPH + 2 H+ + (2E)-Decenoyl-[acp] <=> NADP + Decanoyl-ACP | cytosol | 1.3.1.10, 2.3.1.85 | lpt:zj316_1679 | -
Crotonoyl-[Acyl-Carrier-Protein] Hydratase | (R)-3-Hydroxybutanoyl-[acyl-carrier protein] <=> H2O + But-2-enoyl-[acyl-carrier protein] | cytosol | 4.2.1.58 | lpt:zj316_1675 or lpl:lp_1670 | -
2enoyl-acp reductase (c4:0) | Butyryl-ACP + NAD <=> But-2-enoyl-[acyl-carrier protein] + NADH + 2 H+ | cytosol | 1.3.1.9, 2.3.1.86 | lpt:zj316_1679 or lpj:JDM1_0759 | -
Enoyl-[Acyl-Carrier-Protein] Reductase (Nadph) (N-C4:0) | NADPH + 2 H+ + But-2-enoyl-[acyl-carrier protein] <=> NADP + Butyryl-ACP | cytosol | 1.3.1.10 | lpt:zj316_1679 | -
Fatty-Acid Synthase | D-3-Hydroxydodecanoyl-[acp] <=> H2O + (2E)-Dodecenoyl-[acp] | cytosol | 2.3.1.85, 2.3.1.86, 4.2.1.58 | lpt:zj316_1675 or lpl:lp_1670 | -
Trans Dodec-2-Enoyl-[Acp] Reductase | NAD + Dodecanoyl-ACP <=> (2E)-Dodecenoyl-[acp] + NADH + 2 H+ | cytosol | 1.3.1.9, 2.3.1.86 | lpt:zj316_1679 or lpj:JDM1_0759 | -
Enoyl-[Acyl-Carrier-Protein] Reductase (Nadph) (N-C12:0) | NADPH + 2 H+ + (2E)-Dodecenoyl-[acp] <=> NADP + Dodecanoyl-ACP | cytosol | 1.3.1.10, 1.3.1.39, 2.3.1.85 | lpt:zj316_1679 | -
Fatty-Acid Synthase | 2 H+ + R-3-hydroxypalmitoyl-acyl-carrierprotein- <=> H2O + (2E)-Hexadecenoyl-[acp] | cytosol | 2.3.1.85, 2.3.1.86, 4.2.1.61 | lpt:zj316_1675 or lpl:lp_1670 | -
Hexadecanoyl-[Acyl-Carrier Protein:Malonyl-Coa | (2E)-Hexadecenoyl-[acp] + NADPH + H+ <=> hexadecanoyl-acp + NADP | cytosol | 1.3.1.10, 2.3.1.85 | lpt:zj316_1679 | -
2enoyl-acp reductase (c16:0) | NAD + hexadecanoyl-acp <=> NADH + H+ + (2E)-Hexadecenoyl-[acp] | cytosol | 1.3.1.9, 2.3.1.86 | lpt:zj316_1679 or lpj:JDM1_0759 | -
[Acyl-Carrier-Protein] Acetyltransferase | CoA + H+ + hexadecanoyl-acp => Palmitoyl-CoA + ACP | cytosol | - | - | -

Genes: lpl:lp_0708, ffa:FFWV33_19080, lpl:lp_2764, lpt:zj316_0363, lpr:LBP_cg1283, arac:E0W69_011510, lpak:GDS87_24020, lpt:zj316_1677, lpt:zj316_0730, lpt:zj316_1676, lpl:lp_0589, lpl:lp_0362, lpt:zj316_1674, lpj:JDM1_0533, lpt:zj316_1678, lpj:JDM1_0532, lpt:zj316_1679, lpj:JDM1_0759, lpt:zj316_1671, lpt:zj316_1673, psyt:DSAG12_00044, bgm:CAL15_20670, lpt:zj316_1675, lpl:lp_1670

Subsystem: Fatty acid biosynthesis